One subsystem of filtered-Reactions.tbl (DriesClose/Validation-PaRMMoSaHN), a genome-scale metabolic model of an organism or community that the file does not name: 17 reactions and 11 genes.

1. diphosphate:D-fructose-6-phosphate 1-phosphotransferase, EC 2.7.1.90
   PPi + D-fructose-6-phosphate → Phosphate + H+ + D-fructose-1,6-bisphosphate  (cytosol)
   Genes: EGBHEG_07870 or EGBHEG_08335 or EGBHEG_25865

2. D-fructose-1,6-bisphosphate D-glyceraldehyde-3-phosphate-lyase (glycerone-phosphate-forming), EC 4.1.2.13, 4.1.2.7
   D-fructose-1,6-bisphosphate ⇌ Glycerone-phosphate + Glyceraldehyde3-phosphate  (cytosol)
   Genes: EGBHEG_00765

3. Sedoheptulose 1,7-bisphosphate D-glyceraldehyde-3-phosphate-lyase, EC 4.1.2.13, 4.1.2.7
   Sedoheptulose 1,7-bisphosphate ⇌ Glycerone-phosphate + D-Erythrose4-phosphate  (cytosol)
   Genes: EGBHEG_00765

4. D-Fructose 1-phosphate D-glyceraldehyde-3-phosphate-lyase, EC 4.1.2.13, 4.1.2.7
   D-fructose-1-phosphate ⇌ Glycerone-phosphate + D-Glyceraldehyde  (cytosol)
   Genes: EGBHEG_00765

5. beta-D-fructose-1,6-bisphosphate D-glyceraldehyde-3-phosphate-lyase (glycerone-phosphate-forming), EC 4.1.2.13, 4.1.2.7
   1,6-di-O-phosphonato-beta-D-fructofuranose ⇌ Glycerone-phosphate + Glyceraldehyde3-phosphate  (cytosol)
   Genes: EGBHEG_00765

6. D-Fructose 6-phosphate:D-glyceraldehyde-3-phosphate glycolaldehyde transferase, EC 2.2.1.1
   D-fructose-6-phosphate + Glyceraldehyde3-phosphate ⇌ D-Xylulose5-phosphate + D-Erythrose4-phosphate  (cytosol)
   Genes: EGBHEG_03105 or EGBHEG_07880 or EGBHEG_07930 or EGBHEG_09055

7. D-Ribulose-5-phosphate 3-epimerase, EC 5.1.3.1
   D-Ribulose5-phosphate ⇌ D-Xylulose5-phosphate  (cytosol)
   Genes: EGBHEG_09675 or EGBHEG_19430 or EGBHEG_25675

8. Sedoheptulose-7-phosphate:D-glyceraldehyde-3-phosphate glycolaldehyde transferase, EC 2.2.1.1
   Glyceraldehyde3-phosphate + Sedoheptulose7-phosphate ⇌ ribose-5-phosphate + D-Xylulose5-phosphate  (cytosol)
   Genes: EGBHEG_03105 or EGBHEG_07880 or EGBHEG_07930 or EGBHEG_09055

9. sedoheptulose-7-phosphate:D-glyceraldehyde-3-phosphate glycolaldehydetransferase, EC 2.2.1.1
   ribose-5-phosphate + Aminofructose 6-phosphate ⇌ Sedoheptulose7-phosphate + Iminoerythrose 4-phosphate  (cytosol)
   Genes: EGBHEG_03105 or EGBHEG_07880 or EGBHEG_07930 or EGBHEG_09055

10. D-Sedoheptulose-7-phosphate:thiamin diphosphate glycolaldehydetransferase, EC 2.2.1.1
   TPP + Sedoheptulose7-phosphate ⇌ ribose-5-phosphate + 2-(1,2-Dihydroxyethyl)-TPP  (cytosol)
   Genes: EGBHEG_03105 or EGBHEG_07880 or EGBHEG_07930 or EGBHEG_09055

11. D-xylulose-5-phosphate:thiamin diphosphate glycolaldehydetransferase, EC 2.2.1.1
   TPP + D-Xylulose5-phosphate ⇌ Glyceraldehyde3-phosphate + 2-(1,2-Dihydroxyethyl)-TPP  (cytosol)
   Genes: EGBHEG_03105 or EGBHEG_07880 or EGBHEG_07930 or EGBHEG_09055

12. Sedoheptulose-7-phosphate:D-glyceraldehyde-3-phosphate glycolaldehyde transferase, EC 2.2.1.1
   Glyceraldehyde3-phosphate + Sedoheptulose7-phosphate ⇌ D-Xylulose5-phosphate + alpha-D-Ribose 5-phosphate  (cytosol)
   Genes: EGBHEG_03105 or EGBHEG_07880 or EGBHEG_07930 or EGBHEG_09055

13. beta-D-Fructose 6-phosphate:D-glyceraldehyde-3-phosphate glycolaldehyde transferase, EC 2.2.1.1
   Glyceraldehyde3-phosphate + 6-O-phosphonato-beta-D-fructofuranose ⇌ D-Xylulose5-phosphate + D-Erythrose4-phosphate  (cytosol)
   Genes: EGBHEG_03105 or EGBHEG_07880 or EGBHEG_07930 or EGBHEG_09055

14. sedoheptulose-7-phosphate:D-glyceraldehyde-3-phosphate glycolaldehydetransferase, EC 2.2.1.1
   Aminofructose 6-phosphate + alpha-D-Ribose 5-phosphate ⇌ Sedoheptulose7-phosphate + Iminoerythrose 4-phosphate  (cytosol)
   Genes: EGBHEG_03105 or EGBHEG_07880 or EGBHEG_07930 or EGBHEG_09055

15. D-Sedoheptulose-7-phosphate:thiamin diphosphate glycolaldehydetransferase, EC 2.2.1.1
   TPP + Sedoheptulose7-phosphate ⇌ 2-(1,2-Dihydroxyethyl)-TPP + alpha-D-Ribose 5-phosphate  (cytosol)
   Genes: EGBHEG_03105 or EGBHEG_07880 or EGBHEG_07930 or EGBHEG_09055

16. diphosphate:beta-D-fructose-6-phosphate 1-phosphotransferase, EC 2.7.1.90
   PPi + 6-O-phosphonato-beta-D-fructofuranose → Phosphate + H+ + 1,6-di-O-phosphonato-beta-D-fructofuranose  (cytosol)
   Genes: EGBHEG_07870 or EGBHEG_08335 or EGBHEG_25865

17. Ribulose Phosphate 3 Epimerase, EC 5.1.3.1
   L-ribulose-5-phosphate ⇌ L-Xylulose 5-phosphate  (cytosol)
   Genes: EGBHEG_09675 or EGBHEG_19430 or EGBHEG_25675

Subsystem: pentose phosphate pathway (non-oxidative branch) II